1163739.3 (emmamglass/PATHGENN): Cysteine and methionine metabolism
Organism: Helicobacter pylori Shi417
19 reactions and 28 genes.
The model file names no subsystems; reactions are grouped by the subsystem or pathway that their identifiers have in BiGG, VMH, KEGG or MetaCyc, so a group may be only a fragment of its pathway.
The model names genes by KEGG entries, such as hhr:HPSH417_00635. These are probably homologs, not this organism's own genes.

reaction | equation | compartment | EC | gene rule | PMID
L-Serine hydro-lyase (deaminating) | L-Serine <=> Dehydroalanine + H2O | cytosol | 4.3.1.17 | hhr:HPSH417_00635 | -
L-Cystine L-Cysteine-Lyase (Deaminating) | L-Cystine + H2O <=> Thiocysteine + NH3 + Pyruvate | cytosol | 4.4.1.1, 4.4.1.8 | hhr:HPSH417_00510 | -
Beta-cystathionase | (2R)-2-azaniumyl-4-{[(2R)-2-azaniumyl-2-carboxylatoethyl]sulfanyl}butanoate + H2O => NH3 + Pyruvate + Homocysteine | cytosol | 4.4.1.8 | hhr:HPSH417_00510 | -
5-Methyltetrahydrofolate:L-homocysteine S-methyltransferase | Homocysteine + 5-Methyltetrahydrofolate <=> L-Methionine + Tetrahydrofolate | cytosol | 2.1.1.13 | daa:AKL17_2636 | -
2-keto-4-methylthiobutyrate transamination | 4-methylthio 2-oxobutyrate + L-Glutamate <=> 2-Oxoglutarate + L-Methionine | cytosol | 2.6.1.5, 2.6.1.57 | mdv:C5Q96_00430 | -
L-Cysteate:2-oxoglutarate aminotransferase | L-Cysteate + 2-Oxoglutarate <=> 3-Sulfopyruvate + L-Glutamate | cytosol | 2.6.1.1 | hhr:HPSH417_03240 | -
3-Sulfino-L-Alanine:2-Oxoglutarate Aminotransferase | 3-Sulfinoalanine + 2-Oxoglutarate <=> 3-Sulfinopyruvate + L-Glutamate | cytosol | 2.6.1.1 | hhr:HPSH417_03240 | -
CGT | Mercaptopyruvate + L-Glutamate <=> 2-Oxoglutarate + L-Cysteine | cytosol | 2.6.1.1, 2.6.1.3 | hhr:HPSH417_03240 | -
L-Cysteine Hydrogen-Sulfide-Lyase (Deaminating; Pyruvate-Forming) | H2O + L-Cysteine => NH3 + Pyruvate + H+ + H2S | cytosol | 4.1.99.1, 4.4.1.1, 4.4.1.28 | hhr:HPSH417_00510 | -
Cysteine Synthase | H2S + O-Acetyl-L-serine => Acetate + L-Cysteine | cytosol | 2.5.1.47, 2.5.1.65 | hhr:HPSH417_00515 | -
Methionine Adenosyltransferase | H2O + ATP + L-Methionine => Phosphate + PPi + S-Adenosyl-L-methionine + H+ | cytosol | 2.5.1.6 | hhq:HPSH169_00970 | -
DNA (cytosine-5-)-methyltransferase | S-Adenosyl-L-methionine + DNA cytosine <=> S-Adenosyl-homocysteine + DNA 5-methylcytosine + H+ | cytosol | 2.1.1.37 | hpu:HPCU_05685 or hhr:HPSH417_02305 or hhp:HPSH112_02575 or hcn:HPB14_00245 or hhr:HPSH417_00225 or mbh:MMB_0688 or aarg:Aargi30884_20100 or ank:AnaeK_3948 or hca:HPPC18_00245 or hhr:HPSH417_07775 or ere:EUBREC_0628 or gle:CJD39_08640 or sgq:SGLAD_v1c04160 or hhr:HPSH417_01770 or hps:HPSH_02555 or leq:BCB68_09495 | -
S-Adenosyl-L-homocysteine homocysteinylribohydrolase | H2O + S-Adenosyl-homocysteine <=> S-Ribosylhomocysteine + Adenine | cytosol | 3.2.2.9 | hhr:HPSH417_00425 | -
5'-methylthioadenosine nucleosidase | 5-Methylthioadenosine + H2O <=> 5-Methylthio-D-ribose + Adenine | cytosol | 3.2.2.16, 3.2.2.9 | hhr:HPSH417_00425 | -
S-(5-deoxy-D-ribos-5-yl)-L-homocysteine homocysteine-lyase[(4S)-4,5-dihydroxypentan-2,3-dione-forming] | S-Ribosylhomocysteine => N-(3-Oxododecanoyl)homoserine lactone + Homocysteine | cytosol | 4.4.1.21 | hhp:HPSH112_00505 | -
Serine Acetyltransferase | Acetyl-CoA + L-Serine <=> CoA + O-Acetyl-L-serine | cytosol | 2.3.1.30 | hhq:HPSH169_06020 | -
5-Methylthio-5-deoxy-D-ribose-1-phosphate ketol-isomerase | methylthioribose-1-phosphate <=> methylthioribulose-1-phosphate | cytosol | 5.3.1.23 | aae:aq_2114 | -
Putrescine Aminopropyltransferase | Putrescine + S-Adenosylmethioninamine <=> H+ + 5-Methylthioadenosine + Spermidine | cytosol | 2.5.1.16 | hhr:HPSH417_04030 | -
S-Adenosylmethioninamine:Spermidine 3-Aminopropyltransferase | Spermine + H+ + 5-Methylthioadenosine <=> Spermidine + S-Adenosylmethioninamine | cytosol | 2.5.1.16, 2.5.1.22 | hhr:HPSH417_04030 | -

Genes: daa:AKL17_2636, hpu:HPCU_05685, hhr:HPSH417_02305, hhp:HPSH112_02575, hcn:HPB14_00245, hhr:HPSH417_00225, mbh:MMB_0688, aarg:Aargi30884_20100, ank:AnaeK_3948, hca:HPPC18_00245, hhr:HPSH417_07775, ere:EUBREC_0628, gle:CJD39_08640, sgq:SGLAD_v1c04160, hhr:HPSH417_01770, hps:HPSH_02555, leq:BCB68_09495, hhr:HPSH417_00635, hhr:HPSH417_00515, mdv:C5Q96_00430, hhr:HPSH417_00510, hhr:HPSH417_00425, hhq:HPSH169_00970, hhr:HPSH417_04030, hhq:HPSH169_06020, hhr:HPSH417_03240, aae:aq_2114, hhp:HPSH112_00505